One subsystem of AGORA 1.03 Ruminococcus flavefaciens FD-1, a genome-scale metabolic model of Ruminococcus flavefaciens FD-1: 19 reactions and 22 genes.

reaction | equation | compartment | EC | gene rule | PMID
1-Pyrroline-4-hydroxy-2-carboxylate aminohydrolase (decyclizing) | 1-Pyrroline-4-hydroxy-2-carboxylate + H2O + H+ <=> 2,5-Dioxopentanoate + Ammonium | cytosol | - | g.2724.peg.2420 | -
5-deoxyadenosine nuclosidase | 5-Deoxyadenosine + H2O => 5-deoxyribose + Adenine | cytosol | - | - | -
N-acetylornithine carbamoyltransferase | N(2)-acetyl-L-ornithine + Carbamoyl phosphate => N-Acetyl-L-citrulline + phosphate | cytosol | - | 641112.4.peg.2187 or 641112.4.peg.2983 | -
acetylornithine transaminase | N(2)-acetyl-L-ornithine + 2-Oxoglutarate <=> 2-acetamido-5-oxopentanoate + L-glutamate(1-) | cytosol | 2.6.1.11 | 641112.4.peg.2981 | -
glutamate 5-kinase | ATP + L-glutamate(1-) => ADP + L-Glutamate 5-phosphate | cytosol | 2.7.2.11 | 641112.4.peg.222 | -
Glutamate-5-semialdehyde dehydrogenase, reversible | L-Glutamate 5-phosphate + H+ + NADPH <=> L-Glutamate 5-semialdehyde + NADP+ + phosphate | cytosol | - | 641112.4.peg.224 | -
ornithine transacetylase | N(2)-acetyl-L-ornithine + L-glutamate(1-) <=> N-acetyl-L-glutamate(2-) + Ornithine | cytosol | 2.3.1.35 | 641112.4.peg.2978 or 641112.4.peg.630 | -
acetylglutamate kinase | N-acetyl-L-glutamate(2-) + ATP => N-acetyl-L-gamma-glutamyl phosphate(3-) + ADP | cytosol | 2.7.2.8 | 641112.4.peg.2980 | -
Adenosylmethionine decarboxylase | S-Adenosyl-L-methionine + H+ <=> S-Adenosylmethioninamine + CO2 | cytosol | - | g.2724.peg.3453 | -
allophanate hydrolase | Allophanate + H2O + 3 H+ => 2 CO2 + 2 Ammonium | cytosol | 3.5.1.54 | g.2724.peg.2054 | -
arginine decarboxylase | L-argininium(1+) + H+ => agmatinium(2+) + CO2 | cytosol | 4.1.1.19 | g.2724.peg.1045 or g.2724.peg.3364 | -
agmatinase | agmatinium(2+) + H2O => Putrescine + Urea | cytosol | 3.5.3.11 | g.2724.peg.3861 | -
urease | H2O + 2 H+ + Urea => CO2 + 2 Ammonium | cytosol | 3.5.1.5 | g.2724.peg.2062 | -
L-Erythro-4-Hydroxyglutamate:2-Oxoglutarate Aminotransferase | 2-Oxoglutarate + erythro-4-hydroxy-L-glutamate(1-) => 4-hydroxy-2-oxoglutarate(2-) + L-glutamate(1-) | cytosol | 2.6.1.23 | g.2724.peg.278 or g.2724.peg.751 or g.2724.peg.2208 | -
gamma-glutamyl-gamma aminobutyric acid dehydrogenase | gamma-glutamyl-gamma-butyraldehyde + H2O + NADP+ <=> gamma-glutamyl-gamma aminobutyric acid + 2 H+ + NADPH | cytosol | 1.2.1.- | g.2724.peg.2734 | -
Gamma-glutamyl-gamma aminobutyric acid dehydrogenase, NAD | gamma-glutamyl-gamma-butyraldehyde + H2O + NAD+ <=> gamma-glutamyl-gamma aminobutyric acid + 2 H+ + NADH | cytosol | - | g.2724.peg.2734 | -
methylthioadenosine nucleosidase | 5-Methylthioadenosine + H2O => 5-Methylthio-D-ribose + Adenine | cytosol | 3.2.2.16, 3.2.2.9 | (g.2724.peg.2991) and (g.2724.peg.2991) | -
L-ProlineNADP+ 5-oxidoreductase | NADP+ + L-proline <=> 1-Pyrroline-5-carboxylate + 2 H+ + NADPH | cytosol | - | 641112.4.peg.967 | -
L-ProlineNAD+ 5-Oxidoreductase | NAD+ + L-proline => 1-Pyrroline-5-carboxylate + 2 H+ + NADH | cytosol | 1.5.1.2, 1.5.99.8 | g.2724.peg.3265 | -

Genes: g.2724.peg.2420, 641112.4.peg.2980, 641112.4.peg.2187, 641112.4.peg.2983, 641112.4.peg.2981, g.2724.peg.3453, g.2724.peg.3861, g.2724.peg.2054, g.2724.peg.1045, g.2724.peg.3364, g.2724.peg.278, g.2724.peg.751, g.2724.peg.2208, 641112.4.peg.224, g.2724.peg.2734, 641112.4.peg.222, g.2724.peg.2991, 641112.4.peg.2978, 641112.4.peg.630, 641112.4.peg.967, g.2724.peg.3265, g.2724.peg.2062

Subsystem: Arginine and proline metabolism